# Cardiolipin Biosynthesis CL(i-12:0/14:0/17:0/a-17:0) (SMP0675739)

Organism: Rattus norvegicus
Category: Metabolite Pathway / Metabolic
Propagated by homology from SMP0230972

## Summary
Cardiolipin (CL) is an important component of the inner mitochondrial membrane where it constitutes about 20% of the total lipid composition. It is essential for the optimal function of numerous enzymes that are involved in mitochondrial energy metabolism (Wikipedia). Cardiolipin biosynthesis occurs mainly in the mitochondria, but there also exists an alternative synthesis route for CDP-diacylglycerol that takes place in the endoplasmic reticulum. This second route may supplement this pathway. All membrane-localized enzymes are coloured dark green in the image. First, dihydroxyacetone phosphate (or glycerone phosphate) from glycolysis is used by the cytosolic enzyme glycerol-3-phosphate dehydrogenase [NAD(+)] to synthesize sn-glycerol 3-phosphate. Second, the mitochondrial outer membrane enzyme glycerol-3-phosphate acyltransferase esterifies an acyl-group to the sn-1 position of sn-glycerol 3-phosphate to form 1-acyl-sn-glycerol 3-phosphate (lysophosphatidic acid or LPA). Third, the enzyme 1-acyl-sn-glycerol-3-phosphate acyltransferase converts LPA into phosphatidic acid (PA or 1,2-diacyl-sn-glycerol 3-phosphate) by esterifying an acyl-group to the sn-2 position of the glycerol backbone. PA is then transferred to the inner mitochondrial membrane to continue cardiolipin synthesis. Fourth, magnesium-dependent phosphatidate cytidylyltransferase catalyzes the conversion of PA into CDP-diacylglycerol. Fifth, CDP-diacylglycerol--glycerol-3-phosphate 3-phosphatidyltransferase synthesizes phosphatidylglycerophosphate (PGP). Sixth, phosphatidylglycerophosphatase and protein-tyrosine phosphatase dephosphorylates PGP to form phosphatidylglycerol (PG). Last, cardiolipin synthase catalyzes the synthesis of cardiolipin by transferring a phosphatidyl group from a second CDP-diacylglycerol to PG. It requires a divalent metal cation cofactor.

## References
PMID 15057822, PMID 22673903, PMID 15489334, PMID 15632090